Pyruvate metabolism in Lactiplantibacillus plantarum
Subsystem of Lactobacillus plantarum strain S11T3E (Tjmoutinho/Lactobacillus), a genome-scale metabolic model of Lactiplantibacillus plantarum. It holds 9 reactions and 22 genes.
The model file names no subsystems; reactions are grouped by the subsystem or pathway that their identifiers have in BiGG, VMH, KEGG or MetaCyc, so a group may be only a fragment of its pathway.

1. (R)-Lactate:ferricytochrome-c 2-oxidoreductase, EC 1.1.2.4
   2 Cytochrome c3+ + D-Lactate <=> Pyruvate + 2 H+ + 2 Cytochrome c2+  (cytosol)
   Genes: 1590_._480_._peg_._1739 or 1590_._480_._peg_._2256

2. Pyruvate:oxygen 2-oxidoreductase (phosphorylating), EC 1.2.3.3
   O2 + Phosphate + Pyruvate + H+ => CO2 + H2O2 + Acetylphosphate  (cytosol)
   Genes: 1590_._480_._peg_._1193 or 1590_._480_._peg_._1195 or 1590_._480_._peg_._155 or 1590_._480_._peg_._1718 or 1590_._480_._peg_._1720

3. ATP:pyruvate,water phosphotransferase, EC 2.7.9.2
   H2O + ATP + Pyruvate => Phosphate + AMP + Phosphoenolpyruvate + 3 H+  (cytosol)
   Genes: 1590_._480_._peg_._2148

4. (R)-Lactate:NAD+ oxidoreductase, EC 1.1.1.28
   NAD + D-Lactate <=> NADH + Pyruvate + H+  (cytosol)
   Genes: (1590_._480_._peg_._1739 or 1590_._480_._peg_._2256) or (1590_._480_._peg_._1739 or 1590_._480_._peg_._2256)

5. (S)-Lactate:ferricytochrome-c 2-oxidoreductase, EC 1.1.2.3
   2 Cytochrome c3+ + L-Lactate <=> Pyruvate + 2 H+ + 2 Cytochrome c2+  (cytosol)
   Genes: 1590_._480_._peg_._1791 or 1590_._480_._peg_._2544 or 1590_._480_._peg_._2852 or 1590_._480_._peg_._303 or 1590_._480_._peg_._401

6. Acetyl-CoA:formate C-acetyltransferase, EC 2.3.1.54
   Acetyl-CoA + Formate <=> CoA + Pyruvate  (cytosol)
   Genes: (1590_._480_._peg_._1318 or 1590_._480_._peg_._1528 or 1590_._480_._peg_._1529 or 1590_._480_._peg_._179) or (1590_._480_._peg_._1319 or 1590_._480_._peg_._1526)

7. oxaloacetate carboxy-lyase (pyruvate-forming), EC 1.1.1.38, 1.1.1.40, 4.1.1.112
   Oxaloacetate + H+ => CO2 + Pyruvate  (cytosol)
   Genes: 1590_._480_._peg_._1985

8. (S)-malate:NAD+ oxidoreductase (decarboxylating), EC 1.1.1.38, 1.1.1.39
   NAD + L-Malate => NADH + CO2 + Pyruvate  (cytosol)
   Genes: 1590_._480_._peg_._318

9. (S)-Malate:NADP+ oxidoreductase(oxaloacetate-decarboxylating), EC 1.1.1.40
   NADP + L-Malate => NADPH + CO2 + Pyruvate  (cytosol)
   Genes: 1590_._480_._peg_._306